One subsystem of SRR9274662.asm1 (Gibbons-Lab/2021_microbiome_course_data), a genome-scale metabolic model of an organism or community that the file does not name: 3 reactions and 1 gene.
The model file names no subsystems; reactions are grouped by the subsystem or pathway that their identifiers have in BiGG, VMH, KEGG or MetaCyc, so a group may be only a fragment of its pathway.

- 5-Dehydro-4-deoxy-D-glucarate + H+ → 2 5 Dioxopentanoate + CO2 + H2O in the cytosol. 5 dehydro 4 deoxyglucarate dehydratase   decarboxylating, no gene assigned.
- 2 5 Dioxopentanoate + H2O + NADP+ ⇌ 2-Oxoglutarate + 2 H+ + NADPH in the cytosol. Ketoglutarate semialdehyde dehydrogenase, no gene assigned.
- 2,5-diketo-D-gluconate + H+ + NADPH → 2-Dehydro-D-gluconate + NADP+ in the cytosol. 2 5 diketo D gluconate reductase, encoded by k141_92_60.

Subsystem: Alternate Carbon, Ascorbate and Aldarate Metabolism